One subsystem of Oxford Tomato Core Model (nadinetoepfer/mmon-gcm), a genome-scale metabolic model of an organism or community that the file does not name: 3 reactions.

- NAD + Ethanol <-> H+ + Acetaldehyde + NADH in the cytoplasm. ALCOHOL-DEHYDROG-RXN:NIL (EC 1.1.1.1), no gene assigned.
- NAD + H2O + Acetaldehyde -> 2 H+ + Acetate + NADH in the cytoplasm. RXN66-3:NIL (EC 1.2.1.3), no gene assigned.
- NAD + H2O + Acetaldehyde -> 2 H+ + NADH + Acetate in the mitochondrion. RXN66-3:NIL (EC 1.2.1.3), no gene assigned.

Subsystem: oxidative ethanol degradation I